One subsystem of AGORA2 Klebsiella pneumoniae subsp pneumoniae KPNIH19, a genome-scale metabolic model of Klebsiella pneumoniae subsp pneumoniae KPNIH19, version 2.01: 23 reactions and 17 genes.
Reactions are grouped by the subsystem they have in other AGORA2 strains.

reaction | equation | compartment | EC | gene rule | PMID
oxidoreductase | 2-Octaprenyl-3-methyl-6-methoxy-1,4-benzoquinone + NADPH + O2 → H2O + NADP+ + 2-Octaprenyl-3-methyl-5-hydroxy-6-methoxy-1,4-benzoquinone | cytoplasm | 1.14.13.- | 1128953.3.859_16.peg | -
3-demethylubiquinone-9 3-o-methyltransferase | S-Adenosyl-L-methionine + 2-Octaprenyl-3-methyl-5-hydroxy-6-methoxy-1,4-benzoquinone ⇌ S-Adenosyl-L-homocysteine + Ubiquinone-8 | cytoplasm | 2.1.1.64 | 1128953.3.2399_11.peg or 1128953.3.2399_11.peg or 1128953.3.4270_11.peg or 1128953.3.4270_11.peg | -
S-adenosylmethione:2-demthylmenaquinone methyltransferase (menaquinone 8) | 2-Demethylmenaquinone 8 + S-Adenosyl-L-methionine ⇌ S-Adenosyl-L-homocysteine + H+ + Menaquinone 8 | cytoplasm | - | 1128953.3.3956.peg | -
S-adenosylmethione:2-demthylmenaquinole methyltransferase (menaquinone 8) | 2-Demethylmenaquinol 8 + S-Adenosyl-L-methionine → S-Adenosyl-L-homocysteine + H+ + Menaquinol 8 | cytoplasm | 2.1.1.163 | - | -
Chorismate pyruvate lyase | chorismate → 4-hydroxybenzoate + Pyruvate | cytoplasm | 4.1.3.40 | 1128953.3.2204_1.peg | -
Hydroxybenzoate octaprenyltransferase | 4-hydroxybenzoate + all-trans-Octaprenyl diphosphate → 3-Octaprenyl-4-hydroxybenzoate + Diphosphate | cytoplasm | 2.5.1.39 | 1128953.3.2203_4.peg | -
Octaprenyl-hydroxybenzoate decarboxylase | 3-Octaprenyl-4-hydroxybenzoate + H+ → 2-Octaprenylphenol + CO2 | cytoplasm | 4.1.1.- | 1128953.3.3438_6.peg | -
2-Octaprenylphenol hydroxylase (anaerobic) | 2-Octaprenylphenol + 2 ATP + 3 H2O + NAD+ → 2-Octaprenyl-6-hydroxyphenol + 2 ADP + 3 H+ + NADH + 2 phosphate | cytoplasm | - | - | -
2-octaprenyl-6-hydroxyphenol methylase | 2-Octaprenyl-6-hydroxyphenol + S-Adenosyl-L-methionine → 2-Octaprenyl-6-methoxyphenol + S-Adenosyl-L-homocysteine + H+ | cytoplasm | 2.1.1.222, 2.1.1.64 | 1128953.3.2399_11.peg or 1128953.3.2399_11.peg or 1128953.3.4270_11.peg or 1128953.3.4270_11.peg | -
2-octaprenyl-6-methoxyphenol hydroxylase | 2-Octaprenyl-6-methoxyphenol + O2 → 2-Octaprenyl-6-methoxy-1,4-benzoquinone + H2O | cytoplasm | 1.14.13.- | 1128953.3.1749.peg | -
2-octaprenyl-6-methoxyphenol hydroxylase (anaerobic) | 2-Octaprenyl-6-methoxyphenol + 2 ATP + 3 H2O + NAD+ → 2-Octaprenyl-6-methoxy-1,4-benzoquinol + 2 ADP + 3 H+ + NADH + 2 phosphate | cytoplasm | 1.14.13.- | - | -
2-Octaprenyl-6-methoxy-benzoquinol methylase | 2-Octaprenyl-6-methoxy-1,4-benzoquinol + S-Adenosyl-L-methionine → 2-Octaprenyl-3-methyl-6-methoxy- 1,4-benzoquinol + S-Adenosyl-L-homocysteine + H+ | cytoplasm | 2.1.1.201 | - | -
2-Octaprenyl-3-methyl-6-methoxy-1,4-benzoquinol hydroxylase (anaerobic) | 2-Octaprenyl-3-methyl-6-methoxy- 1,4-benzoquinol + 2 ATP + 3 H2O + NAD+ → 2-Octaprenyl-3-methyl-5-hydroxy-6-methoxy-1,4-benzoquinol + 2 ADP + 3 H+ + NADH + 2 phosphate | cytoplasm | 1.14.13.- | - | -
3-Dimethylubiquinonol 3-methyltransferase | 2-Octaprenyl-3-methyl-5-hydroxy-6-methoxy-1,4-benzoquinol + S-Adenosyl-L-methionine → S-Adenosyl-L-homocysteine + H+ + Ubiquinol-8 | cytoplasm | 2.1.1.64 | - | -
isochorismate synthase | chorismate ⇌ Isochorismate | cytoplasm | 5.4.99.6 | 1128953.3.2425.peg | -
2-succinyl-5-enolpyruvyl-6-hydroxy-3-cyclohexene-1-carboxylic-acid synthase | 2-Oxoglutarate + H+ + Isochorismate → 2-Succinyl-5-enolpyruvyl-6-hydroxy-3-cyclohexene-1-carboxylate + CO2 | cytoplasm | 2.2.1.9 | 1128953.3.2424.peg | -
2-succinyl-6-hydroxy-2,4-cyclohexadiene-1-carboxylate synthase | 2-Succinyl-5-enolpyruvyl-6-hydroxy-3-cyclohexene-1-carboxylate → 2-Succinyl-6-hydroxy-2,4-cyclohexadiene-1-carboxylate + Pyruvate | cytoplasm | 4.2.99.20 | 1128953.3.2423.peg | -
O-succinylbenzoate-CoA synthase | 2-Succinyl-6-hydroxy-2,4-cyclohexadiene-1-carboxylate → H2O + o-Succinylbenzoate | cytoplasm | 4.2.1.- | 1128953.3.2421.peg | -
o-succinylbenzoate-CoA ligase | ATP + CoA + o-Succinylbenzoate → AMP + Diphosphate + O-Succinylbenzoyl-CoA | cytoplasm | 6.2.1.26 | 1128953.3.2420.peg | -
1,4-dihydroxy-2-naphthoyl-CoA synthase | H+ + O-Succinylbenzoyl-CoA → 1,4-Dihydroxy-2-naphthoyl-CoA + H2O | cytoplasm | - | KPNIH19_RS15640 | -
1,4-dihydroxy-2-naphthoyl-CoA hydrolase | 1,4-Dihydroxy-2-naphthoyl-CoA + H2O → CoA + 1,4-Dihydroxy-2-naphthoate + H+ | cytoplasm | - | 1128953.3.2549.peg | -
1,4-dihydroxy-2-naphthoate octaprenyltransferase | 1,4-Dihydroxy-2-naphthoate + all-trans-Octaprenyl diphosphate → 2-Demethylmenaquinone 8 + CO2 + H+ + Diphosphate | cytoplasm | - | 1128953.3.2784.peg | -
naphthoate synthase | O-Succinylbenzoyl-CoA → CoA + 1,4-Dihydroxy-2-naphthoate | cytoplasm | 4.1.3.36 | 1128953.3.2422.peg | -

Subsystem: Ubiquinone and other terpenoid-quinone biosynthesis